Pentose phosphate pathway in Micrococcus luteus NCTC 2665
Subsystem of AGORA 1.03 Micrococcus luteus NCTC 2665, a genome-scale metabolic model of Micrococcus luteus NCTC 2665. It holds 16 reactions and 13 genes.

reaction | equation | compartment | EC | gene rule | PMID
arabinose isomerase | D-Arabinose ⇌ D-ribulose | cytosol | - | - | -
D-Ribulokinase | ATP + D-ribulose → ADP + H+ + D-ribulose 5-phosphate(2-) | cytosol | - | - | -
Ribulose 5-Phosphate 3-Epimerase | D-ribulose 5-phosphate(2-) ⇌ D-xylulose 5-phosphate(2-) | cytosol | 5.1.3.1 | g.1629.peg.536 | -
Transketolase | alpha-D-Ribose 5-phosphate + D-xylulose 5-phosphate(2-) ⇌ Glyceraldehyde 3-phosphate + Sedoheptulose 7-phosphate | cytosol | 2.2.1.1 | 465515.4.peg.1085 | -
2-Deoxy-D-ribose-5-phosphate acetaldehyde-lyase | 2-deoxy-D-ribose 5-phosphate(2-) ⇌ acetaldehyde + Glyceraldehyde 3-phosphate | cytosol | - | g.1629.peg.1396 | -
Transaldolase | Glyceraldehyde 3-phosphate + Sedoheptulose 7-phosphate ⇌ D-Erythrose 4-phosphate + D-Fructose 6-phosphate | cytosol | 2.2.1.2 | 465515.4.peg.1084 | -
Sedoheptulose 1,7-bisphosphate D-glyceraldehyde-3-phosphate-lyase | Sedoheptulose 1,7-bisphosphate ⇌ Dihydroxyacetone phosphate + D-Erythrose 4-phosphate | cytosol | 4.1.2, 4.1.2.13 | g.1629.peg.545 or g.1629.peg.156 | -
Transketolase | D-Erythrose 4-phosphate + D-xylulose 5-phosphate(2-) ⇌ D-Fructose 6-phosphate + Glyceraldehyde 3-phosphate | cytosol | 2.2.1.1 | 465515.4.peg.1085 | -
ATPSedoheptulose 7-phosphate 1-phosphotransferase | ATP + Sedoheptulose 7-phosphate → ADP + H+ + Sedoheptulose 1,7-bisphosphate | cytosol | 2.7.1, 2.7.1.11 | g.1629.peg.204 | -
Ribose-5-Phosphate Isomerase | alpha-D-Ribose 5-phosphate ⇌ D-ribulose 5-phosphate(2-) | cytosol | 5.3.1.6 | 465515.4.peg.935 | -
beta-D-Glucose-6-phosphateNADP+ 1-oxoreductase | beta-D-glucose 6-phosphate + NADP+ ⇌ 6-phospho-D-glucono-1,5-lactone + H+ + NADPH | cytosol | 1.1.1.363, 1.1.1.49 | 465515.4.peg.1082 or 465515.4.peg.1726 | -
Glucose 6-Phosphate Dehydrogenase | D-Glucose 6-phosphate + NADP+ ⇌ 6-phospho-D-glucono-1,5-lactone + H+ + NADPH | cytosol | 1.1.1.363, 1.1.1.49 | 465515.4.peg.1082 or 465515.4.peg.1726 | -
Phosphogluconate Dehydrogenase | 6-Phospho-D-gluconate + NADP+ → CO2 + NADPH + D-ribulose 5-phosphate(2-) | cytosol | 1.1.1.351, 1.1.1.44 | 465515.4.peg.903 | -
phosphogluconate dehydrogenase, NAD-dependent | 6-Phospho-D-gluconate + NAD+ → CO2 + NADH + D-ribulose 5-phosphate(2-) | cytosol | - | g.1629.peg.2228 | -
Phosphoribosylpyrophosphate Synthetase | ATP + alpha-D-Ribose 5-phosphate ⇌ AMP + H+ + 5-Phospho-alpha-D-ribose 1-diphosphate | cytosol | 2.7.6.1 | g.1629.peg.1290 | -
Xylulokinase | ATP + D-xylulose → ADP + H+ + D-xylulose 5-phosphate(2-) | cytosol | 2.7.1.17 | - | -

Genes: g.1629.peg.1396, g.1629.peg.545, g.1629.peg.156, 465515.4.peg.1082, 465515.4.peg.1726, 465515.4.peg.903, g.1629.peg.2228, g.1629.peg.204, g.1629.peg.1290, g.1629.peg.536, 465515.4.peg.935, 465515.4.peg.1084, 465515.4.peg.1085